Cationic antimicrobial peptide (CAMP) resistance - Vibrio cholerae O1 IEC224
KEGG pathway vci01503
Organism: Vibrio cholerae O1 IEC224 (Prokaryotes > Bacteria > other Gammaproteobacteria > Vibrio)
The steps and any description are KEGG's general ones. This genome's genes are matched to them by orthology.
Class: Human Diseases > Drug resistance: antimicrobial

Cationic antimicrobial peptides (CAMPs) play an important role in host defense against microbial infection and are key components of the innate immune response. These are found among all classes of life ranging from prokaryotes to humans. In addition to the natural peptides, thousands of synthetic variants have been produced. CAMPs weaken the integrity of the bacterial inner and outer membranes and subsequently kill bacterial cells. On the other hand, bacteria have developed a number of mechanisms against CAMPs. These resistance mechanisms include decreased affinity to CAMPs by substitution of anionic cell surface constituents with cationic molecules; biosynthesis and crosslinking of cell envelope components; external trapping mechanisms that bind or neutralize the CAMPs by direct secretion of proteins, or the release of CAMPs binding molecules from the host cell surface; membrane efflux pumps; and production of peptidases.

Interactions and regulation (reference wiring, genes placed by orthology):
  O3Y_08165 [sapA] binds O3Y_08170 [sapB].
  cpxA activates O3Y_12875 [cpxR].
  O3Y_12875 [cpxR] induces expression of O3Y_01590 [amiABC], O3Y_13758 [ldtA_B_C_E], O3Y_02670 [degP], O3Y_00160 [dsbA] and O3Y_11060 [PPIA].
  O3Y_08180 [sapD] binds O3Y_08170 [sapB].
  O3Y_08185 [sapF] binds O3Y_08175 [sapC].
  O3Y_00740 [acrA]/O3Y_04245 [acrA]/O3Y_16528 [acrA] binds O3Y_00735 [acrB]/O3Y_04250 [acrB]/O3Y_16523 [acrB].
  The complex of O3Y_00740 [acrA]/O3Y_04245 [acrA]/O3Y_16528 [acrA] + O3Y_00735 [acrB]/O3Y_04250 [acrB]/O3Y_16523 [acrB] binds tolC/O3Y_07595 [tolC]/O3Y_07795 [tolC].
  O3Y_10815 [lpxA] activates KDO2-lipid A.

Genes:
  O3Y_18638: hypothetical protein [K03760; EC 2.7.8.43]
  O3Y_08165: peptide transport periplasmic protein SapA [K19226]
  O3Y_08170: peptide ABC transporter, permease protein [K19227]
  O3Y_08175: peptide ABC transporter, permease protein [K19228]
  O3Y_08180: peptide ABC transporter, ATP-binding protein [K19229]
  O3Y_08185: peptide ABC transporter, ATP-binding protein [K19230]
  cpxA (O3Y_12880): two-component sensor protein [K07640; EC 2.7.13.3]
  O3Y_12875: transcriptional regulator CpxR [K07662]
  O3Y_01590: N-acetylmuramoyl-L-alanine amidase [K01448; EC 3.5.1.28]
  O3Y_13758: hypothetical protein [K19236]
  O3Y_02670: protease DO [K04771; EC 3.4.21.107]
  O3Y_00160: periplasmic thiol:disulfide interchange protein DsbA [K03673; EC 1.8.4.15]
  O3Y_11060: peptidyl-prolyl cis-trans isomerase A [K03767; EC 5.2.1.8]
  O3Y_00740: hypothetical protein [K03585]
  O3Y_04245: hypothetical protein [K03585]
  O3Y_16528: AcrA/AcrE family protein [K03585]
  O3Y_00735: hypothetical protein [K18138]
  O3Y_04250: RND multidrug efflux transporter [K18138]
  O3Y_16523: transporter, AcrB/D/F family protein [K18138]
  O3Y_07595: hypothetical protein [K12340]
  O3Y_07795: hypothetical protein [K12340]
  tolC (O3Y_11675): outer membrane channel protein [K12340]
  O3Y_10815: UDP-N-acetylglucosamine acyltransferase [K00677; EC 2.3.1.129]
